Tyrosine metabolism in Escherichia coli O104 H4 str GOS1
Subsystem of AGORA2 Escherichia coli O104 H4 str GOS1, a genome-scale metabolic model of Escherichia coli O104 H4 str GOS1, version 2.01. It holds 9 reactions and 23 genes.

1. 3, 4-Dihydroxyphenylethyleneglycol:NAD+ Oxidoreductase (34DHOXPEGOX), EC 1.1.1.1
   3,4-Dihydroxymandelaldehyde + H+ + NADH <-> 3,4-Dihydroxyphenylethyleneglycol + NAD+  (cytosol)
   Genes: WP_000737352.1 or IQ3_RS0112325 or IQ3_RS0118650 or WP_001386983.1 or IQ3_RS0105955 or WP_000061766.1 or IQ3_RS0117080 or IQ3_RS0117315 or IQ3_RS1000000130545 or IQ3_RS0100920
   Rhea 31150; KEGG R04880; MetaNetX MNXR94833

2. Arogenate dehydrogenase (NAD+) (L_AROND), EC 1.3.1.43
   L-Arogenate + NAD+ <-> CO2 + NADH + L-tyrosine  (cytosol)
   Genes: 1038927.4.17_10_23.peg
   MetaNetX MNXR7251

3. 2-iminoacetate synthase (2IMZS)
   S-Adenosyl-L-methionine + NADPH + L-tyrosine <-> 5-Deoxyadenosine + H+ + Iminoglycine + L-methionine + NADP+ + p-Cresol  (cytosol)
   Genes: 1038927.4.2215.peg or 1038927.4.2216.peg

4. Tyrosine Transaminase (TYRTA), EC 2.6.1.1, 2.6.1.5, 2.6.1.57, 2.6.1.9
   2-Oxoglutarate + L-tyrosine <-> 3-(4-hydroxyphenyl)pyruvate + L-glutamate  (cytosol)
   Genes: 1038927.4.2801_21.peg or 1038927.4.2940_21.peg or 1038927.4.4710_16.peg or 1038927.4.693_20.peg or 1038927.4.706_21.peg
   KEGG R00734; MetaNetX MNXR105000

5. 4-Hydroxyphenylpyruvate:oxygen oxidoreductase (decarboxylating) (34HPPORdc)
   2 3-(4-hydroxyphenyl)pyruvate + O2 -> 2 4-hydroxyphenylacetate + 2 CO2  (cytosol)
   Genes: WP_000815352.1

6. 3-Maleylpyruvate cis-trans-isomerase (MPTI)
   Maleylpyruvate <-> 3-Fumarylpyruvate  (cytosol)
   Genes: WP_000969376.1 or WP_000861334.1

7. prephenate dehydrogenase (PPND), EC 1.3.1.12
   NAD+ + Prephenate -> 3-(4-hydroxyphenyl)pyruvate + CO2 + NADH  (cytosol)
   Genes: 1038927.4.17_10_23.peg
   MetaNetX MNXR4402

8. PrephenateNADP+ oxidoreductase(decarboxylating) (PPND2), EC 1.3.1.13
   NADP+ + Prephenate -> 3-(4-hydroxyphenyl)pyruvate + CO2 + NADPH  (cytosol)
   Genes: IQ3_RS0100075
   MetaNetX MNXR4403

9. Tyramine:Oxygen Oxidoreductase (Deaminating) (Flavin-Containing) (Cytosol) (TYROXDAc), EC 1.4.3.21, 1.4.3.4, 1.4.9.2, 1.4.99.4
   H2O + O2 + Tyramine -> (4-hydroxyphenyl)acetaldehyde + Hydrogen peroxide + Ammonium  (cytosol)
   Genes: IQ3_RS0115140
   KEGG R02382; MetaNetX MNXR104996

Genes: 1038927.4.2215.peg, 1038927.4.2216.peg, WP_000737352.1, IQ3_RS0112325, IQ3_RS0118650, WP_001386983.1, IQ3_RS0105955, WP_000061766.1, IQ3_RS0117080, IQ3_RS0117315, IQ3_RS1000000130545, IQ3_RS0100920, WP_000815352.1, 1038927.4.17_10_23.peg, WP_000969376.1, WP_000861334.1, IQ3_RS0100075, IQ3_RS0115140, 1038927.4.2801_21.peg, 1038927.4.2940_21.peg, 1038927.4.4710_16.peg, 1038927.4.693_20.peg, 1038927.4.706_21.peg